A KEGG organism pathway
Organism: Staphylococcus aureus subsp. aureus TW20 (MRSA) (Prokaryotes > Bacteria > Bacilli > Staphylococcus)
Derived from the reference map by orthology, which does not show that the pathway is active here.

Reactions:
  L-Leucine <=> 4-Methyl-2-oxopentanoate. L-Leucine + 2-Oxoglutarate <=> 4-Methyl-2-oxopentanoate + L-Glutamate (R01090, EC 2.6.1.42). Catalysed by branched-chain amino acid aminotransferase: SATW20_06240.
  4-Methyl-2-oxopentanoate + Thiamin diphosphate => 3-Methyl-1-hydroxybutyl-ThPP. 4-Methyl-2-oxopentanoate + Thiamin diphosphate <=> 3-Methyl-1-hydroxybutyl-ThPP + CO2 (R07601, EC 1.2.4.4). Catalysed by 2-oxoisovalerate dehydrogenase E1 component subunit alpha: bfmBAA (SATW20_15140); 2-oxoisovalerate dehydrogenase E1 component subunit beta: bfmBAB (SATW20_15130).
  3-Methyl-1-hydroxybutyl-ThPP + Enzyme N6-(lipoyl)lysine <=> [Dihydrolipoyllysine-residue (2-methylpropanoyl)transferase] S-(3-methylbutanoyl)dihydrolipoyllysine + Thiamin diphosphate (R07602, EC 1.2.4.4). Catalysed by 2-oxoisovalerate dehydrogenase E1 component subunit alpha: bfmBAA; 2-oxoisovalerate dehydrogenase E1 component subunit beta: bfmBAB.
  [Dihydrolipoyllysine-residue (2-methylpropanoyl)transferase] S-(3-methylbutanoyl)dihydrolipoyllysine => 3-Methylbutanoyl-CoA + Enzyme N6-(dihydrolipoyl)lysine. 3-Methylbutanoyl-CoA + Enzyme N6-(dihydrolipoyl)lysine <=> CoA + [Dihydrolipoyllysine-residue (2-methylpropanoyl)transferase] S-(3-methylbutanoyl)dihydrolipoyllysine (R04097, EC 2.3.1.168). Catalysed by 2-oxoisovalerate dehydrogenase E2 component (dihydrolipoyl transacylase): bfmB (SATW20_15120).
  Enzyme N6-(dihydrolipoyl)lysine => Enzyme N6-(lipoyl)lysine. Enzyme N6-(dihydrolipoyl)lysine + NAD+ <=> Enzyme N6-(lipoyl)lysine + NADH + H+ (R07618, EC 1.8.1.4). Catalysed by dihydrolipoyl dehydrogenase: pdhD (SATW20_10910), bfmBC (SATW20_15150).
  3-Methyl-2-oxobutanoic acid + Thiamin diphosphate => 2-Methyl-1-hydroxypropyl-ThPP. 3-Methyl-2-oxobutanoic acid + Thiamin diphosphate <=> 2-Methyl-1-hydroxypropyl-ThPP + CO2 (R07599, EC 1.2.4.4). Catalysed by 2-oxoisovalerate dehydrogenase E1 component subunit alpha: bfmBAA; 2-oxoisovalerate dehydrogenase E1 component subunit beta: bfmBAB.
  2-Methyl-1-hydroxypropyl-ThPP + Enzyme N6-(lipoyl)lysine <=> [Dihydrolipoyllysine-residue (2-methylpropanoyl)transferase] S-(2-methylpropanoyl)dihydrolipoyllysine + Thiamin diphosphate (R07600, EC 1.2.4.4). Catalysed by 2-oxoisovalerate dehydrogenase E1 component subunit alpha: bfmBAA; 2-oxoisovalerate dehydrogenase E1 component subunit beta: bfmBAB.
  (S)-3-Methyl-2-oxopentanoic acid + Thiamin diphosphate => 2-Methyl-1-hydroxybutyl-ThPP. (S)-3-Methyl-2-oxopentanoic acid + Thiamin diphosphate <=> 2-Methyl-1-hydroxybutyl-ThPP + CO2 (R07603, EC 1.2.4.4). Catalysed by 2-oxoisovalerate dehydrogenase E1 component subunit alpha: bfmBAA; 2-oxoisovalerate dehydrogenase E1 component subunit beta: bfmBAB.
  Enzyme N6-(lipoyl)lysine + 2-Methyl-1-hydroxybutyl-ThPP => [Dihydrolipoyllysine-residue (2-methylpropanoyl)transferase] S-(2-methylbutanoyl)dihydrolipoyllysine + Thiamin diphosphate. 2-Methyl-1-hydroxybutyl-ThPP + Enzyme N6-(lipoyl)lysine <=> [Dihydrolipoyllysine-residue (2-methylpropanoyl)transferase] S-(2-methylbutanoyl)dihydrolipoyllysine + Thiamin diphosphate (R07604, EC 1.2.4.4). Catalysed by 2-oxoisovalerate dehydrogenase E1 component subunit alpha: bfmBAA; 2-oxoisovalerate dehydrogenase E1 component subunit beta: bfmBAB.
  [Dihydrolipoyllysine-residue (2-methylpropanoyl)transferase] S-(2-methylbutanoyl)dihydrolipoyllysine => (S)-2-Methylbutanoyl-CoA + Enzyme N6-(dihydrolipoyl)lysine. (S)-2-Methylbutanoyl-CoA + Enzyme N6-(dihydrolipoyl)lysine <=> CoA + [Dihydrolipoyllysine-residue (2-methylpropanoyl)transferase] S-(2-methylbutanoyl)dihydrolipoyllysine (R03174, EC 2.3.1.168). Catalysed by 2-oxoisovalerate dehydrogenase E2 component (dihydrolipoyl transacylase): bfmB.
  2-Methylacetoacetyl-CoA => Propanoyl-CoA + Acetyl-CoA. Propanoyl-CoA + Acetyl-CoA <=> CoA + 2-Methylacetoacetyl-CoA (R00927, EC 2.3.1.16). Catalysed by acetyl-CoA acyltransferase: fadA (SATW20_02320).
  Acetyl-CoA <=> Acetoacetyl-CoA. 2 Acetyl-CoA <=> CoA + Acetoacetyl-CoA (R00238, EC 2.3.1.16, 2.3.1.9). Catalysed by acetyl-CoA C-acetyltransferase: thl (SATW20_04220), SATW20_06450; acetyl-CoA acyltransferase: fadA.
  Acetyl-CoA + Acetoacetyl-CoA => (S)-3-Hydroxy-3-methylglutaryl-CoA. (S)-3-Hydroxy-3-methylglutaryl-CoA + CoA <=> Acetyl-CoA + H2O + Acetoacetyl-CoA (R01978, EC 2.3.3.10). Catalysed by hydroxymethylglutaryl-CoA synthase: mvaS (SATW20_26680).
  [Dihydrolipoyllysine-residue (2-methylpropanoyl)transferase] S-(2-methylpropanoyl)dihydrolipoyllysine => 2-Methylpropanoyl-CoA + Enzyme N6-(dihydrolipoyl)lysine. 2-Methylpropanoyl-CoA + Enzyme N6-(dihydrolipoyl)lysine <=> CoA + [Dihydrolipoyllysine-residue (2-methylpropanoyl)transferase] S-(2-methylpropanoyl)dihydrolipoyllysine (R02662, EC 2.3.1.168). Catalysed by 2-oxoisovalerate dehydrogenase E2 component (dihydrolipoyl transacylase): bfmB.
  (S)-Methylmalonate semialdehyde => Methylmalonate. (S)-Methylmalonate semialdehyde + NAD+ + H2O <=> Methylmalonate + NADH + H+ (R03869, EC 1.2.1.3). Catalysed by aldehyde dehydrogenase (NAD+): SATW20_01780, SATW20_22600.
  L-Valine <=> 3-Methyl-2-oxobutanoic acid. L-Valine + 2-Oxoglutarate <=> 3-Methyl-2-oxobutanoic acid + L-Glutamate (R01214, EC 2.6.1.42). Catalysed by branched-chain amino acid aminotransferase: SATW20_06240.
  L-Isoleucine <=> (S)-3-Methyl-2-oxopentanoic acid. L-Isoleucine + 2-Oxoglutarate <=> (S)-3-Methyl-2-oxopentanoic acid + L-Glutamate (R02199, EC 2.6.1.42). Catalysed by branched-chain amino acid aminotransferase: SATW20_06240.

The pathway described above: Valine, leucine and isoleucine degradation - Staphylococcus aureus subsp. aureus TW20 (MRSA)
KEGG pathway suw00280
Class: Metabolism > Amino acid metabolism
